One subsystem of Path2Models BMID000000142165, a genome-scale metabolic model of Chlamydia trachomatis IU888: 1 reaction and 2 genes.
The model assigns no subsystems; reactions are grouped by the KEGG pathway of their KEGG reaction, so a group may be only a fragment of its pathway. Arrows are two-way because the pipeline did not curate directions.

1. D-Ribulose-5-phosphate 3-epimerase, EC 5.1.3.1
   D-xylulose 5-phosphate(2-) ⇌ D-ribulose 5-phosphate(2-)  (intracellular)
   Genes: BN442_1221 or MetaCyc_GJU4_125_MONOMER
   KEGG R01529

Genes: BN442_1221, MetaCyc_GJU4_125_MONOMER

Subsystem: Pentose and glucuronate interconversions